C5-Branched dibasic acid metabolism in Ruminococcus obeum A2-162
Subsystem of Path2Models BMID000000142738, a genome-scale metabolic model of Ruminococcus obeum A2-162. It holds 3 reactions and 6 genes.
The model assigns no subsystems; reactions are grouped by the KEGG pathway of their KEGG reaction, so a group may be only a fragment of its pathway. Arrows are two-way because the pipeline did not curate directions.

- H2O + citraconate(2-) ⇌ D-erythro-3-methylmalate(2-) in the intracellular. R03898 (EC 4.2.1.35), encoded by CK5_09520 or CK5_09540 or CK5_09560. KEGG R03898.
- H2O + citraconate(2-) ⇌ D-citramalate(2-) in the intracellular. (R)-2-Methylmalate hydro-lyase (EC 4.2.1.35), encoded by CK5_09520 or CK5_09540 or CK5_09560. KEGG R03896.
- H(+) + 2 pyruvate ⇌ CO(2) + 2-acetyllactate in the intracellular. pyruvate:pyruvate acetaldehydetransferase (decarboxylating) (EC 2.2.1.6, 4.1.3.18), encoded by CK5_01700 or CK5_23580 or CK5_31310. KEGG R00006, R00226.